SRR9219925.asm1 (Gibbons-Lab/2021_microbiome_course_data): Citric Acid Cycle
Organism: an organism or community that the file does not name
14 reactions and 22 genes.
The model file names no subsystems; reactions are grouped by the subsystem or pathway that their identifiers have in BiGG, VMH, KEGG or MetaCyc, so a group may be only a fragment of its pathway.

1. FRD, EC 1.3.5.1
   Flavin adenine dinucleotide reduced + Fumarate -> Flavin adenine dinucleotide oxidized + Succinate  (cytosol)
   Genes: k141_149_96

2. Fumarate reductase (FRD2)
   Fumarate + Menaquinol 8 -> Menaquinone 8 + Succinate  (cytosol)
   Genes: k141_149_96 or k141_231_62 or k141_608_40 or (k141_149_96 and k141_608_40)

3. Fumarate reductase (FRD3), EC 1.3.99.1
   2-Demethylmenaquinol 8 + Fumarate -> 2-Demethylmenaquinone 8 + Succinate  (cytosol)
   Genes: k141_149_96 or k141_231_62 or k141_608_40 or (k141_149_96 and k141_608_40)

4. Fumarase (FUM), EC 4.2.1.2
   Fumarate + H2O <-> L-Malate  (cytosol)
   Genes: k141_210_36 or k141_608_39 or (k141_608_38 and k141_608_39)

5. Malate dehydrogenase (MDH), EC 1.1.1.299, 1.1.1.37
   L-Malate + Nicotinamide adenine dinucleotide <-> H+ + Nicotinamide adenine dinucleotide - reduced + Oxaloacetate  (cytosol)
   Genes: k141_557_17 or k141_608_49

6. Citrate synthase (CS), EC 2.3.3.1, 2.3.3.16, 2.3.3.3
   Acetyl-CoA + H2O + Oxaloacetate -> Citrate + Coenzyme A + H+  (cytosol)
   Genes: k141_128_54 or k141_803_20 or k141_878_53

7. Aconitate hydratase (ACONT), EC 4.2.1.3
   Citrate <-> Isocitrate  (cytosol)
   Genes: k141_541_16 or k141_541_17 or k141_541_18 or (k141_541_16 and k141_541_19)

8. Aconitase (half-reaction B, Isocitrate hydro-lyase) (ACONTb), EC 4.2.1.3
   Cis-Aconitate + H2O <-> Isocitrate  (cytosol)
   Genes: k141_541_17 or k141_541_18 or k141_541_19

9. Isocitrate dehydrogenase (NADP) (ICDHyr), EC 1.1.1.42
   Isocitrate + Nicotinamide adenine dinucleotide phosphate <-> 2-Oxoglutarate + CO2 + Nicotinamide adenine dinucleotide phosphate - reduced  (cytosol)
   Genes: k141_624_8

10. 2-Oxogluterate dehydrogenase (AKGDH), EC 1.2.1.52, 1.2.4.2, 1.8.1.4, 2.3.1.61
   2-Oxoglutarate + Coenzyme A + Nicotinamide adenine dinucleotide -> CO2 + Nicotinamide adenine dinucleotide - reduced + Succinyl-CoA  (cytosol)
   Genes: k141_679_6 or (k141_15_25 and k141_213_54)

11. 2 oxoglutarate decarboxylase (OXGDC), EC 4.1.1.71
   2-Oxoglutarate + H+ -> CO2 + Succinic semialdehyde  (cytosol)
   Genes: k141_686_56

12. Aconitase (half-reaction A, Citrate hydro-lyase) (ACONTa), EC 4.2.1.3
   Citrate <-> Cis-Aconitate + H2O  (cytosol)
   Genes: k141_541_17 or k141_541_18 or k141_541_19

13. Citrate lyase (CITL), EC 4.1.3.6
   Citrate -> Acetate + Oxaloacetate  (cytosol)
   Genes: k141_686_22

14. Succinate dehydrogenase (SUCD1), EC 1.3.5.1
   Flavin adenine dinucleotide reduced + Fumarate -> Flavin adenine dinucleotide oxidized + Succinate  (cytosol)
   Genes: k141_149_96 or k141_15_25 or k141_608_40 or (k141_149_95 and k141_149_96)

Genes: k141_541_16, k141_541_17, k141_541_18, k141_541_19, k141_679_6, k141_15_25, k141_213_54, k141_686_22, k141_128_54, k141_803_20, k141_878_53, k141_149_96, k141_231_62, k141_608_40, k141_210_36, k141_608_39, k141_608_38, k141_624_8, k141_557_17, k141_608_49, k141_686_56, k141_149_95